A KEGG organism pathway
Organism: Pseudomonas sp. HS6 (Prokaryotes > Bacteria > other Gammaproteobacteria > Pseudomonas)
The steps and any description are KEGG's general ones. This genome's genes are matched to them by orthology.

[Reaction sequence 1]
1) D-Fructose 6-phosphate => D-Glucosamine 6-phosphate. L-Glutamine + D-Fructose 6-phosphate <=> L-Glutamate + D-Glucosamine 6-phosphate (R00768, EC 2.6.1.16). Catalysed by glutamine---fructose-6-phosphate transaminase (isomerizing): JJN09_02315, glmS (JJN09_25820).
2) D-Glucosamine 6-phosphate => alpha-D-Glucosamine 1-phosphate. alpha-D-Glucosamine 1-phosphate <=> D-Glucosamine 6-phosphate (R02060, EC 5.4.2.10). Catalysed by phosphoglucosamine mutase: glmM (JJN09_03485).
3) alpha-D-Glucosamine 1-phosphate => N-Acetyl-alpha-D-glucosamine 1-phosphate. Acetyl-CoA + alpha-D-Glucosamine 1-phosphate <=> CoA + N-Acetyl-alpha-D-glucosamine 1-phosphate (R05332, EC 2.3.1.157). Catalysed by bifunctional UDP-N-acetylglucosamine pyrophosphorylase / glucosamine-1-phosphate N-acetyltransferase: glmU (JJN09_25830).
4) N-Acetyl-alpha-D-glucosamine 1-phosphate => UDP-N-acetyl-alpha-D-glucosamine. UTP + N-Acetyl-alpha-D-glucosamine 1-phosphate <=> Diphosphate + UDP-N-acetyl-alpha-D-glucosamine (R00416, EC 2.7.7.23). Catalysed by bifunctional UDP-N-acetylglucosamine pyrophosphorylase / glucosamine-1-phosphate N-acetyltransferase: glmU.
5) UDP-N-acetyl-alpha-D-glucosamine => UDP-N-acetyl-3-(1-carboxyvinyl)-D-glucosamine. Phosphoenolpyruvate + UDP-N-acetyl-alpha-D-glucosamine <=> UDP-N-acetyl-3-(1-carboxyvinyl)-D-glucosamine + Orthophosphate (R00660, EC 2.5.1.7). Catalysed by UDP-N-acetylglucosamine 1-carboxyvinyltransferase: murA (JJN09_02985).
6) UDP-N-acetyl-3-(1-carboxyvinyl)-D-glucosamine => UDP-N-acetylmuramate. UDP-N-acetylmuramate + NAD+ <=> UDP-N-acetyl-3-(1-carboxyvinyl)-D-glucosamine + NADH + H+ (R03191, EC 1.3.1.98). Catalysed by UDP-N-acetylmuramate dehydrogenase: murB (JJN09_17095). Alternatively: UDP-N-acetylmuramate + NADP+ <=> UDP-N-acetyl-3-(1-carboxyvinyl)-D-glucosamine + NADPH + H+ (R03192, EC 1.3.1.98). Catalysed by UDP-N-acetylmuramate dehydrogenase: murB.

[Reaction sequence 2]
1) D-Ribulose 5-phosphate => D-Arabinose 5-phosphate. D-Arabinose 5-phosphate <=> D-Ribulose 5-phosphate (R01530, EC 5.3.1.13). Catalysed by arabinose-5-phosphate isomerase: JJN09_03020.
2) D-Arabinose 5-phosphate => 3-Deoxy-D-manno-octulosonate 8-phosphate. 3-Deoxy-D-manno-octulosonate 8-phosphate + Orthophosphate <=> Phosphoenolpyruvate + D-Arabinose 5-phosphate + H2O (R03254, EC 2.5.1.55). Catalysed by 2-dehydro-3-deoxyphosphooctonate aldolase (KDO 8-P synthase): kdsA (JJN09_01760).
3) 3-Deoxy-D-manno-octulosonate 8-phosphate => 3-Deoxy-D-manno-octulosonate. 3-Deoxy-D-manno-octulosonate 8-phosphate + H2O <=> 3-Deoxy-D-manno-octulosonate + Orthophosphate (R03350, EC 3.1.3.45). Catalysed by 3-deoxy-D-manno-octulosonate 8-phosphate phosphatase (KDO 8-P phosphatase): JJN09_03025.
4) 3-Deoxy-D-manno-octulosonate => CMP-3-deoxy-D-manno-octulosonate. CTP + 3-Deoxy-D-manno-octulosonate <=> Diphosphate + CMP-3-deoxy-D-manno-octulosonate (R03351, EC 2.7.7.38). Catalysed by 3-deoxy-manno-octulosonate cytidylyltransferase (CMP-KDO synthetase): kdsB (JJN09_17085).

[Reaction sequence 3]
1) UDP-glucose => UDP-glucuronate. UDP-glucose + H2O + 2 NAD+ <=> UDP-glucuronate + 2 NADH + 2 H+ (R00286, EC 1.1.1.22). Catalysed by UDPglucose 6-dehydrogenase: JJN09_05160, JJN09_24145.
2) UDP-glucuronate => UDP-L-Ara4O. UDP-glucuronate + NAD+ <=> UDP-L-Ara4O + CO2 + NADH + H+ (R07658, EC 1.1.1.305). Catalysed by UDP-4-amino-4-deoxy-L-arabinose formyltransferase / UDP-glucuronic acid dehydrogenase (UDP-4-keto-hexauronic acid decarboxylating): arnA (JJN09_05185).
3) UDP-L-Ara4O => UDP-L-Ara4N. UDP-L-Ara4O + L-Glutamate <=> UDP-L-Ara4N + 2-Oxoglutarate (R07659, EC 2.6.1.87). Catalysed by UDP-4-amino-4-deoxy-L-arabinose-oxoglutarate aminotransferase: arnB (JJN09_05195).
4) UDP-L-Ara4N => UDP-L-Ara4FN. 10-Formyltetrahydrofolate + UDP-L-Ara4N <=> Tetrahydrofolate + UDP-L-Ara4FN (R07660, EC 2.1.2.13). Catalysed by UDP-4-amino-4-deoxy-L-arabinose formyltransferase / UDP-glucuronic acid dehydrogenase (UDP-4-keto-hexauronic acid decarboxylating): arnA.
5) UDP-L-Ara4FN => Undecaprenyl phosphate alpha-L-Ara4FN. UDP-L-Ara4FN + di-trans,poly-cis-Undecaprenyl phosphate <=> Undecaprenyl phosphate alpha-L-Ara4FN + UDP (R07661, EC 2.4.2.53). Catalysed by undecaprenyl-phosphate 4-deoxy-4-formamido-L-arabinose transferase: arnC (JJN09_05190).
6) Undecaprenyl phosphate alpha-L-Ara4FN => Undecaprenyl phosphate alpha-L-Ara4N. Undecaprenyl phosphate alpha-L-Ara4FN + H2O <=> Undecaprenyl phosphate alpha-L-Ara4N + Formate (R07662, EC 3.5.1.-). Catalysed by undecaprenyl phosphate-alpha-L-ara4FN deformylase: JJN09_05180.

[Reaction sequence 4]
1) D-Glucose 1-phosphate => dTDP-glucose. dTTP + D-Glucose 1-phosphate <=> Diphosphate + dTDP-glucose (R02328, EC 2.7.7.24). Catalysed by glucose-1-phosphate thymidylyltransferase: rfbA (JJN09_03820), rfbA (JJN09_17655).
2) dTDP-glucose => dTDP-4-oxo-6-deoxy-D-glucose. dTDP-glucose <=> dTDP-4-oxo-6-deoxy-D-glucose + H2O (R06513, EC 4.2.1.46). Catalysed by dTDP-glucose 4,6-dehydratase: rfbB (JJN09_03825), rfbB (JJN09_17645).
3) dTDP-4-oxo-6-deoxy-D-glucose <=> dTDP-4-dehydro-beta-L-rhamnose (R06514, EC 5.1.3.13). Catalysed by dTDP-4-dehydrorhamnose 3,5-epimerase: rfbC (JJN09_24280), rfbC (JJN09_25490).
4) dTDP-4-dehydro-beta-L-rhamnose => dTDP-L-rhamnose. dTDP-L-rhamnose + NADP+ <=> dTDP-4-dehydro-beta-L-rhamnose + NADPH + H+ (R02777, EC 1.1.1.133). Catalysed by dTDP-4-dehydrorhamnose reductase: rfbD (JJN09_17650), JJN09_22925.

[Reaction sequence 5]
1) 1,6-Anhydro-N-acetyl-beta-muramate => N-Acetylmuramic acid 6-phosphate. ATP + 1,6-Anhydro-N-acetyl-beta-muramate + H2O <=> ADP + N-Acetylmuramic acid 6-phosphate (R12755, EC 2.7.1.170). Catalysed by anhydro-N-acetylmuramic acid kinase: JJN09_20110.
2) N-Acetylmuramic acid 6-phosphate => N-Acetylmuramate. N-Acetylmuramic acid 6-phosphate + H2O <=> N-Acetylmuramate + Orthophosphate (R11785, EC 3.1.3.105). Catalysed by N-acetyl-D-muramate 6-phosphate phosphatase: mupP (JJN09_17575).
3) N-Acetylmuramate => N-Acetylmuramic acid alpha-1-phosphate. N-Acetylmuramate + ATP <=> N-Acetylmuramic acid alpha-1-phosphate + ADP (R11024, EC 2.7.1.221). Catalysed by N-acetylmuramate 1-kinase: JJN09_20260.
4) N-Acetylmuramic acid alpha-1-phosphate => UDP-N-acetylmuramate. N-Acetylmuramic acid alpha-1-phosphate + UTP <=> UDP-N-acetylmuramate + Diphosphate (R11025, EC 2.7.7.99). Catalysed by N-acetyl-alpha-D-muramate 1-phosphate uridylyltransferase: JJN09_20255.

[Reaction sequence 6]
1) alpha-D-Glucose => alpha-D-Glucose 6-phosphate. ATP + alpha-D-Glucose <=> ADP + alpha-D-Glucose 6-phosphate (R01786, EC 2.7.1.2). Catalysed by glucokinase: JJN09_14345.
2) alpha-D-Glucose 6-phosphate => D-Glucose 1-phosphate. D-Glucose 1-phosphate <=> alpha-D-Glucose 6-phosphate (R00959, EC 5.4.2.2). Catalysed by phosphoglucomutase: JJN09_05910; phosphomannomutase / phosphoglucomutase: JJN09_19285.
3) D-Glucose 1-phosphate => UDP-glucose. UTP + D-Glucose 1-phosphate <=> Diphosphate + UDP-glucose (R00289, EC 2.7.7.9). Catalysed by UTP--glucose-1-phosphate uridylyltransferase: galU (JJN09_04810), galU (JJN09_10600).

[Reaction sequence 7]
1) UDP-N-acetyl-alpha-D-glucosamine => UDP-2-acetamido-4-dehydro-2,6-dideoxyglucose. UDP-N-acetyl-alpha-D-glucosamine <=> UDP-2-acetamido-4-dehydro-2,6-dideoxyglucose + H2O (R10266, EC 4.2.1.135). Catalysed by UDP-N-acetylglucosamine 4,6-dehydratase: JJN09_17745.
2) UDP-2-acetamido-4-dehydro-2,6-dideoxyglucose => UDP-2-acetamido-2,6-dideoxy-alpha-D-glucose. UDP-2-acetamido-4-dehydro-2,6-dideoxyglucose + NADPH + H+ <=> UDP-2-acetamido-2,6-dideoxy-alpha-D-glucose + NADP+ (R12556, EC 1.1.1.426). Catalysed by UDP-N-acetyl-alpha-D-quinovosamine dehydrogenase: JJN09_17725. Alternatively: UDP-2-acetamido-4-dehydro-2,6-dideoxyglucose + NADH + H+ <=> UDP-2-acetamido-2,6-dideoxy-alpha-D-glucose + NAD+ (R12760, EC 1.1.1.426). Catalysed by UDP-N-acetyl-alpha-D-quinovosamine dehydrogenase: JJN09_17725.

[Reaction sequence 8]
1) D-Fructose 6-phosphate <=> D-Mannose 6-phosphate. D-Mannose 6-phosphate <=> D-Fructose 6-phosphate (R00772, EC 5.3.1.8). Catalysed by mannose-1-phosphate guanylyltransferase / mannose-6-phosphate isomerase: JJN09_02595, JJN09_20015.
2) D-Mannose 6-phosphate <=> D-Mannose 1-phosphate (R01818, EC 5.4.2.8). Catalysed by phosphomannomutase / phosphoglucomutase: JJN09_19285.
3) D-Mannose 1-phosphate => GDP-mannose. GTP + D-Mannose 1-phosphate <=> Diphosphate + GDP-mannose (R00885, EC 2.7.7.13). Catalysed by mannose-1-phosphate guanylyltransferase / mannose-6-phosphate isomerase: JJN09_02595, JJN09_20015.

[Reaction sequence 9]
1) GDP-mannose => GDP-4-dehydro-6-deoxy-D-mannose. GDP-mannose <=> GDP-4-dehydro-6-deoxy-D-mannose + H2O (R00888, EC 4.2.1.47). Catalysed by GDPmannose 4,6-dehydratase: gmd (JJN09_20010).
2) GDP-4-dehydro-6-deoxy-D-mannose => GDP-6-deoxy-D-mannose. GDP-6-deoxy-D-mannose + NAD+ <=> GDP-4-dehydro-6-deoxy-D-mannose + NADH + H+ (R03397, EC 1.1.1.281). Catalysed by GDP-4-dehydro-6-deoxy-D-mannose reductase: JJN09_20005. Alternatively: GDP-6-deoxy-D-mannose + NADP+ <=> GDP-4-dehydro-6-deoxy-D-mannose + NADPH + H+ (R03399, EC 1.1.1.281). Catalysed by GDP-4-dehydro-6-deoxy-D-mannose reductase: JJN09_20005.

[Reaction sequence 10 (genes listed for only part of it)]
1) Sedoheptulose 7-phosphate <=> D-glycero-beta-D-manno-Heptose 7-phosphate (R05645, EC 5.3.1.28). Catalysed by D-sedoheptulose 7-phosphate isomerase: JJN09_28490.
2) D-glycero-beta-D-manno-Heptose 7-phosphate => D-glycero-beta-D-manno-Heptose 1,7-bisphosphate. ATP + D-glycero-beta-D-manno-Heptose 7-phosphate <=> ADP + D-glycero-beta-D-manno-Heptose 1,7-bisphosphate (R05646, EC 2.7.1.167). Catalysed by D-beta-D-heptose 7-phosphate kinase / D-beta-D-heptose 1-phosphate adenosyltransferase: hldE (JJN09_16060).
3) D-glycero-beta-D-manno-Heptose 1,7-bisphosphate => D-glycero-beta-D-manno-Heptose 1-phosphate. D-glycero-beta-D-manno-Heptose 1,7-bisphosphate + H2O <=> D-glycero-beta-D-manno-Heptose 1-phosphate + Orthophosphate (R05647, EC 3.1.3.82). Catalysed by D-glycero-D-manno-heptose 1,7-bisphosphate phosphatase: gmhB (JJN09_25960).
4) D-glycero-beta-D-manno-Heptose 1-phosphate => ADP-D-glycero-beta-D-manno-heptose. ATP + D-glycero-beta-D-manno-Heptose 1-phosphate <=> Diphosphate + ADP-D-glycero-beta-D-manno-heptose (R05644, EC 2.7.7.70). Catalysed by D-beta-D-heptose 7-phosphate kinase / D-beta-D-heptose 1-phosphate adenosyltransferase: hldE.
5) ADP-D-glycero-beta-D-manno-heptose => ADP-L-glycero-beta-D-manno-heptose. Reaction R05176. No gene is listed for this step.

[Reaction sequence 11 (genes listed for only part of it)]
1) D-Glucose 1-phosphate => CDP-glucose. CTP + D-Glucose 1-phosphate <=> Diphosphate + CDP-glucose (R00956, EC 2.7.7.33). Catalysed by glucose-1-phosphate cytidylyltransferase: rfbF (JJN09_24270).
2) CDP-glucose => CDP-4-dehydro-6-deoxy-D-glucose. CDP-glucose <=> CDP-4-dehydro-6-deoxy-D-glucose + H2O (R02426, EC 4.2.1.45). Catalysed by CDP-glucose 4,6-dehydratase: rfbG (JJN09_24275).
3) CDP-4-dehydro-6-deoxy-D-glucose => CDP-4-dehydro-3,6-dideoxy-D-glucose. CDP-4-dehydro-3,6-dideoxy-D-glucose + NAD+ + H2O <=> CDP-4-dehydro-6-deoxy-D-glucose + NADH + H+ (R03391, EC 1.17.1.1). Catalysed by CDP-4-dehydro-6-deoxyglucose reductase, E3: JJN09_18735. Alternatively: CDP-4-dehydro-3,6-dideoxy-D-glucose + NADP+ + H2O <=> CDP-4-dehydro-6-deoxy-D-glucose + NADPH + H+ (R03392, EC 1.17.1.1). Catalysed by CDP-4-dehydro-6-deoxyglucose reductase, E3: JJN09_18735.
4) CDP-4-dehydro-3,6-dideoxy-D-glucose => CDP-abequose. Reaction R08711. No gene is listed for this step.

[Reaction sequence 12 (genes listed for only part of it)]
1) Sedoheptulose 7-phosphate <=> D-glycero-alpha-D-manno-Heptose 7-phosphate (R09769, EC 5.3.1.28). Catalysed by D-sedoheptulose 7-phosphate isomerase: JJN09_28490.
2) D-glycero-alpha-D-manno-Heptose 7-phosphate => D-glycero-alpha-D-manno-Heptose 1,7-bisphosphate. Reaction R09770. No gene is listed for this step.
3) D-glycero-alpha-D-manno-Heptose 1,7-bisphosphate => D-glycero-alpha-D-manno-Heptose 1-phosphate. D-glycero-alpha-D-manno-Heptose 1,7-bisphosphate + H2O <=> D-glycero-alpha-D-manno-Heptose 1-phosphate + Orthophosphate (R09771, EC 3.1.3.83). Catalysed by D-glycero-D-manno-heptose 1,7-bisphosphate phosphatase: gmhB.
4) D-glycero-alpha-D-manno-Heptose 1-phosphate => GDP-D-glycero-alpha-D-manno-heptose. Reaction R09772. No gene is listed for this step.

[Further reactions]
* UDP-N-acetyl-alpha-D-glucosamine => UDP-2-acetamido-2,6-dideoxy-beta-L-arabino-hexos-4-ulose. UDP-N-acetyl-alpha-D-glucosamine <=> UDP-2-acetamido-2,6-dideoxy-beta-L-arabino-hexos-4-ulose + H2O (R09697, EC 4.2.1.115). Catalysed by UDP-N-acetylglucosamine 4,6-dehydratase: pseB (JJN09_24305).
* Pseudaminic acid => CMP-pseudaminic acid. Pseudaminic acid + CTP <=> CMP-pseudaminic acid + Diphosphate (R09843, EC 2.7.7.81). Catalysed by pseudaminic acid cytidylyltransferase: pseF (JJN09_24320).
* UDP-glucuronate <=> UDP-D-galacturonate (R01385, EC 5.1.3.6). Catalysed by UDP-glucuronate 4-epimerase: JJN09_24140.
* UDP-N-acetyl-alpha-D-glucosamine <=> UDP-N-acetyl-D-mannosamine (R00420, EC 5.1.3.14). Catalysed by UDP-N-acetylglucosamine 2-epimerase (non-hydrolysing): wecB (JJN09_04310).
* UDP-glucose <=> UDP-alpha-D-galactose (R00291, EC 5.1.3.2). Catalysed by UDP-glucose 4-epimerase: galE (JJN09_10595), JJN09_17705, JJN09_22920.
* GDP-mannose => GDP-D-mannuronate. GDP-mannose + H2O + 2 NAD+ <=> GDP-D-mannuronate + 2 NADH + 2 H+ (R00880, EC 1.1.1.132). Catalysed by GDP-mannose 6-dehydrogenase: JJN09_02540.
* alpha-D-Glucose 6-phosphate <=> D-Fructose 6-phosphate (R13199, EC 5.3.1.9). Catalysed by glucose-6-phosphate isomerase: pgi (JJN09_21745).
* N-Acetyl-D-glucosamine => N-Acetyl-alpha-D-glucosamine 1-phosphate. N-Acetyl-D-glucosamine + ATP <=> N-Acetyl-alpha-D-glucosamine 1-phosphate + ADP (R08968, EC 2.7.1.162, 2.7.1.-). Catalysed by N-acetylmuramate 1-kinase: JJN09_20260.
* D-Fructose => D-Fructose 6-phosphate. ATP + D-Fructose <=> ADP + D-Fructose 6-phosphate (R00760, EC 2.7.1.4). Catalysed by fructokinase: JJN09_06100.

Name of this pathway: Biosynthesis of nucleotide sugars - Pseudomonas sp. HS6
KEGG pathway pshs01250
Class: Pathway map

[Modules complete in this genome]
* CMP-KDO biosynthesis, ribulose-5P => CMP-KDO (M00063)
* UDP-Glc biosynthesis, Glc => UDP-Glc (M00549)
* Und-P-alpha-L-Ara4N biosynthesis, UDP-Glc => UDP-L-Ara4FN => Und-P-alpha-L-Ara4N (M00761)
* dTDP-L-Rha biosynthesis, Glc-1P => dTDP-L-Rha (M00793)
* UDP-GlcNAc biosynthesis, prokaryotes, Fru-6P => UDP-GlcNAc (M00909)
* UDP-MurNAc biosynthesis, Fru-6P => UDP-MurNAc (M00995)
* UDP-GlcA/GalA biosynthesis, UDP-Glc => UDP-GlcA => UDP-GalA (M00999)
* UDP-QuiNAc biosynthesis, UDP-GlcNAc => UDP-QuiNAc (M01009)
* UDP-MurNAc biosynthesis, anhMurNAc => UDP-MurNAc (M00996)
* GDP-Man biosynthesis, Fru-6P => GDP-Man (M01000)
* GDP-D-Rha biosynthesis, GDP-Man => GDP-D-Rha (M01018)
